A KEGG organism pathway
Organism: Staphylococcus ursi (Prokaryotes > Bacteria > Bacilli > Staphylococcus)
Projected from a reference pathway through KEGG orthologs, so not all of it need apply to this organism.
Only part of this genome's gene assignments is listed here.

Reactions
- 5-Aminolevulinate => Porphobilinogen. 2 5-Aminolevulinate <=> Porphobilinogen + 2 H2O (R00036, EC 4.2.1.24). Catalysed by porphobilinogen synthase: hemB (GZH82_06615).
- Porphobilinogen => Hydroxymethylbilane. 4 Porphobilinogen + H2O <=> Hydroxymethylbilane + 4 Ammonia (R00084, EC 2.5.1.61). Catalysed by hydroxymethylbilane synthase: hemC (GZH82_06605).
- Malonyl-[acp] methyl ester => 3-Ketoglutaryl-[acp] methyl ester. Malonyl-[acp] methyl ester + Malonyl-[acyl-carrier protein] <=> 3-Ketoglutaryl-[acp] methyl ester + CO2 + Acyl-carrier protein (R10115, EC 2.3.1.179). Catalysed by 3-oxoacyl-[acyl-carrier-protein] synthase II: fabF (GZH82_03355).
- Enoylglutaryl-[acp] methyl ester => Glutaryl-[acp] methyl ester. Enoylglutaryl-[acp] methyl ester + NADPH + H+ <=> Glutaryl-[acp] methyl ester + NADP+ (R10118, EC 1.3.1.10). Catalysed by enoyl-[acyl-carrier protein] reductase I: fabI (GZH82_03475).
- Glutaryl-[acp] methyl ester => 3-Ketopimeloyl-[acp] methyl ester. Glutaryl-[acp] methyl ester + Malonyl-[acyl-carrier protein] <=> 3-Ketopimeloyl-[acp] methyl ester + CO2 + Acyl-carrier protein (R10119, EC 2.3.1.179). Catalysed by 3-oxoacyl-[acyl-carrier-protein] synthase II: fabF.
- Enoylpimeloyl-[acp] methyl ester => Pimeloyl-[acyl-carrier protein] methyl ester. Enoylpimeloyl-[acp] methyl ester + NADPH + H+ <=> Pimeloyl-[acyl-carrier protein] methyl ester + NADP+ (R10122, EC 1.3.1.10). Catalysed by enoyl-[acyl-carrier protein] reductase I: fabI.
- GTP => 2,5-Diamino-6-(5-phospho-D-ribosylamino)pyrimidin-4(3H)-one. GTP + 4 H2O <=> Formate + 2,5-Diamino-6-(5-phospho-D-ribosylamino)pyrimidin-4(3H)-one + 2 Orthophosphate (R00425, EC 3.5.4.25). Catalysed by 3,4-dihydroxy 2-butanone 4-phosphate synthase / GTP cyclohydrolase II: ribB (GZH82_06105).
- D-Ribulose 5-phosphate => L-3,4-Dihydroxybutan-2-one 4-phosphate. D-Ribulose 5-phosphate <=> L-3,4-Dihydroxybutan-2-one 4-phosphate + Formate (R07281, EC 4.1.99.12). Catalysed by 3,4-dihydroxy 2-butanone 4-phosphate synthase / GTP cyclohydrolase II: ribB.
- L-Glutamine => Carbamoyl phosphate. 2 ATP + L-Glutamine + HCO3- + H2O <=> 2 ADP + Orthophosphate + L-Glutamate + Carbamoyl phosphate (R00575, EC 6.3.5.5). Catalysed by carbamoyl-phosphate synthase large subunit: carB (GZH82_04580).
- N6-(1,2-Dicarboxyethyl)-AMP => AMP. N6-(1,2-Dicarboxyethyl)-AMP <=> Fumarate + AMP (R01083, EC 4.3.2.2). Catalysed by adenylosuccinate lyase: purB (GZH82_08735).
- 5,10-Methylenetetrahydrofolate <=> 5,10-Methenyltetrahydrofolate. 5,10-Methylenetetrahydrofolate + NADP+ <=> 5,10-Methenyltetrahydrofolate + NADPH (R01220, EC 1.5.1.5). Catalysed by methylenetetrahydrofolate dehydrogenase (NADP+) / methenyltetrahydrofolate cyclohydrolase: folD (GZH82_03850).
- 5,10-Methenyltetrahydrofolate <=> 10-Formyltetrahydrofolate. 5,10-Methenyltetrahydrofolate + H2O <=> 10-Formyltetrahydrofolate + H+ (R01655, EC 3.5.4.9). Catalysed by methylenetetrahydrofolate dehydrogenase (NADP+) / methenyltetrahydrofolate cyclohydrolase: folD.
- D-Ribose 5-phosphate + D-Glyceraldehyde 3-phosphate + L-Glutamine => Pyridoxal phosphate. D-Ribose 5-phosphate + D-Glyceraldehyde 3-phosphate + L-Glutamine <=> Pyridoxal phosphate + L-Glutamate + 3 H2O + Orthophosphate (R10089, EC 4.3.3.6). Catalysed by pyridoxal 5'-phosphate synthase pdxS subunit: pdxS (GZH82_12695).
- Enzyme N6-(dihydrolipoyl)lysine <=> Enzyme N6-(lipoyl)lysine. Enzyme N6-(dihydrolipoyl)lysine + NAD+ <=> Enzyme N6-(lipoyl)lysine + NADH + H+ (R07618, EC 1.8.1.4). Catalysed by dihydrolipoyl dehydrogenase: lpdA (GZH82_04015).

Name of this pathway: Biosynthesis of cofactors - Staphylococcus ursi
KEGG pathway surs01240
Class: Pathway map

Modules complete in this genome
- Adenine ribonucleotide biosynthesis, IMP => ADP,ATP (M00049)
